One subsystem of NP_bin_63_pep (JianfengLiu1/Biohydrogen_GEMs_iMeta), a genome-scale metabolic model of an organism or community that the file does not name: 20 reactions and 6 genes.
The model file names no subsystems; reactions are grouped by the subsystem or pathway that their identifiers have in BiGG, VMH, KEGG or MetaCyc, so a group may be only a fragment of its pathway.

- H2O + Tetradecanoyl-CoA (n-C14:0CoA) => CoA + H+ + Tetradecanoate (n-C14:0) in the cytosol. Fatty-acid-CoA thioesterase (tetradecanoate) (EC 3.1.2.2), no gene assigned.
- H2O + Palmitoyl-CoA (n-C16:0CoA) => CoA + H+ + Hexadecanoate (n-C16:0) in the cytosol. Fatty-acid-CoA thioesterase (hexadecanoate) (EC 3.1.2.2, 3.1.2.22), no gene assigned.
- H2O + Hexadecenoyl-CoA (n-C16:1CoA) => CoA + H+ + Hexadecenoate (n-C16:1) in the cytosol. Fatty-acid-CoA thioesterase (hexadecenoate), no gene assigned.
- H2O + Octadecenoyl-CoA (n-C18:1CoA) => CoA + H+ + Octadecenoate (n-C18:1) in the cytosol. Fatty-acid-CoA thioesterase (octadecenoate), no gene assigned.
- Acetyl-CoA + D-Glucosamine 1-phosphate => N-Acetyl-D-glucosamine 1-phosphate + CoA + H+ in the cytosol. Glucosamine-1-phosphate N-acetyltransferase (EC 2.3.1.157, 2.3.1.4), encoded by NP_bin_63_GM001463.
- N-Acetyl-D-glucosamine 1-phosphate + H+ + UTP => Diphosphate + UDP-N-acetyl-D-glucosamine in the cytosol. UDP-N-acetylglucosamine diphosphorylase (EC 2.7.7.23), encoded by NP_bin_63_GM001463.
- UDP-N-acetyl-D-glucosamine + Undecaprenyl-diphospho-N-acetylmuramoyl-L-alanyl-D-glutamyl-meso-2,6-diaminopimeloyl-D-alanyl-D-alanine => H+ + Undecaprenyl-diphospho-N-acetylmuramoyl-(N-acetylglucosamine)-L-ala-D-glu-meso-2,6-diaminopimeloyl-D-ala-D-ala + UDP in the cytosol. UDP-N-acetylglucosamine-N-acetylmuramyl-(pentapeptide)pyrophosphoryl-undecaprenol N-acetylglucosamine transferase (EC 2.4.1.227), no gene assigned.
- D-Glucose 1-phosphate + H+ + UTP => Diphosphate + UDPglucose in the cytosol. UTP-glucose-1-phosphate uridylyltransferase (irreversible) (EC 2.7.7.64, 2.7.7.9), encoded by NP_bin_63_GM000597.
- D-Fructose 6-phosphate + L-Glutamine => D-Glucosamine 6-phosphate + L-Glutamate in the cytosol. Glutamine-fructose-6-phosphate transaminase (EC 2.6.1.16), encoded by NP_bin_63_GM001230.
- D-Glucosamine 1-phosphate <=> D-Glucosamine 6-phosphate in the cytosol. Phosphoglucosamine mutase (EC 5.4.2.10), encoded by NP_bin_63_GM000192.
- D-Glutamate <=> L-Glutamate in the cytosol. Glutamate racemase (EC 5.1.1.3), no gene assigned.
- H2O + 1D-myo-Inositol 1-phosphate => Myo-Inositol + Phosphate in the cytosol. Myo-inositol 1-phosphatase (EC 3.1.3.25), encoded by NP_bin_63_GM001358.
- H2O + Undecaprenyl diphosphate => H+ + Phosphate + Undecaprenyl phosphate in the cytosol. Undecaprenyl-diphosphatase, encoded by NP_bin_63_GM001675.
- Undecaprenyl phosphate + UDP-N-acetylmuramoyl-L-alanyl-D-glutamyl-meso-2,6-diaminopimeloyl-D-alanyl-D-alanine => Undecaprenyl-diphospho-N-acetylmuramoyl-L-alanyl-D-glutamyl-meso-2,6-diaminopimeloyl-D-alanyl-D-alanine + UMP in the cytosol. Phospho-N-acetylmuramoyl-pentapeptide-transferase (meso-2,6-diaminopimelate) (EC 2.7.8.13), no gene assigned.
- H2O + Undecaprenyl diphosphate => H+ + Phosphate + Undecaprenyl phosphate in the extracellular space. Undecaprenyl-diphosphatase (periplasm), encoded by NP_bin_63_GM001675.
- 2 D-Alanine + ATP => D-Alanyl-D-alanine + ADP + H+ + Phosphate in the cytosol. D-alanine-D-alanine ligase (reversible) (EC 6.3.2.4), no gene assigned.
- D-Alanyl-D-alanine + ATP + UDP-N-acetylmuramoyl-L-alanyl-D-gamma-glutamyl-meso-2,6-diaminopimelate => ADP + H+ + Phosphate + UDP-N-acetylmuramoyl-L-alanyl-D-glutamyl-meso-2,6-diaminopimeloyl-D-alanyl-D-alanine in the cytosol. UDP-N-acetylmuramoyl-L-alanyl-D-glutamyl-meso-2,6-diaminopimeloyl-D-alanyl-D-alanine synthetase (EC 6.3.2.10), no gene assigned.
- UDP-N-acetylmuramate + L-Alanine + ATP => ADP + H+ + Phosphate + UDP-N-acetylmuramoyl-L-alanine in the cytosol. UDP-N-acetylmuramoyl-L-alanine synthetase (EC 6.3.2.8), no gene assigned.
- UDP-N-acetylmuramoyl-L-alanine + ATP + D-Glutamate => ADP + H+ + Phosphate + UDP-N-acetylmuramoyl-L-alanyl-D-glutamate in the cytosol. UDP-N-acetylmuramoyl-L-alanyl-D-glutamate synthetase (EC 6.3.2.9), no gene assigned.
- UDP-N-acetylmuramoyl-L-alanyl-D-glutamate + Meso-2,6-Diaminoheptanedioate + ATP => UDP-N-acetylmuramoyl-L-alanyl-D-gamma-glutamyl-meso-2,6-diaminopimelate + ADP + H+ + Phosphate in the cytosol. UDP-N-acetylmuramoyl-L-alanyl-D-glutamyl-meso-2,6-diaminopimelate synthetase (EC 6.3.2.13), no gene assigned.

Subsystem: Cell Envelope Biosynthesis